One subsystem of SRR9205623.asm1 (Gibbons-Lab/2021_microbiome_course_data), a genome-scale metabolic model of an organism or community that the file does not name: 12 reactions and 12 genes.
The model file names no subsystems; reactions are grouped by the subsystem or pathway that their identifiers have in BiGG, VMH, KEGG or MetaCyc, so a group may be only a fragment of its pathway.

1. Aconitate hydratase, EC 4.2.1.3
   Citrate <-> Isocitrate  (cytosol)
   Genes: k141_64_36 or (k141_64_36 and k141_64_37)
   Rhea 10336, 10337; KEGG R01324; MetaNetX MNXR95384

2. Aconitase (half-reaction B, Isocitrate hydro-lyase), EC 4.2.1.3
   Cis-Aconitate + H2O <-> Isocitrate  (cytosol)
   Genes: k141_64_36
   Rhea 22144, 22145; KEGG R01900; MetaNetX MNXR95387

3. Isocitrate dehydrogenase (NADP), EC 1.1.1.42
   Isocitrate + NADP+ <-> 2-Oxoglutarate + CO2 + NADPH  (cytosol)
   Genes: k141_64_34
   Rhea 19629, 19630; KEGG R00267; MetaNetX MNXR100781

4. 2-Oxogluterate dehydrogenase, EC 1.2.1.52, 1.2.4.2, 1.8.1.4, 2.3.1.61
   2-Oxoglutarate + CoA + NAD+ -> CO2 + NADH + Succinyl-CoA  (cytosol)
   Genes: k141_32_1 or k141_46_171 or (k141_32_1 and k141_46_171)
   Rhea 27786, 27787; KEGG R08549; MetaNetX MNXR95655

5. MNXR84838
   2-Oxoglutarate + CoA + 2 Oxidized ferredoxin -> CO2 + 2 Reduced ferredoxin + H+ + Succinyl-CoA  (cytosol)
   Genes: k141_47_7 and k141_47_8

6. Aconitase (half-reaction A, Citrate hydro-lyase), EC 4.2.1.3
   Citrate <-> Cis-Aconitate + H2O  (cytosol)
   Genes: k141_64_36
   Rhea 10228, 10229; KEGG R01325; MetaNetX MNXR95386

7. FRD, EC 1.3.5.1
   FADH2 + Fumarate -> FAD + Succinate  (cytosol)
   Genes: k141_56_91
   Rhea 30343, 30344; KEGG R00408; MetaNetX MNXR99636

8. Fumarate reductase
   Fumarate + Menaquinol 8 -> Menaquinone 8 + Succinate  (cytosol)
   Genes: k141_25_118 or k141_56_91 or (k141_25_118 and k141_56_91)
   Rhea 29215, 29216; MetaNetX MNXR99637

9. Fumarate reductase, EC 1.3.99.1
   2-Demethylmenaquinol 8 + Fumarate -> 2-Demethylmenaquinone 8 + Succinate  (cytosol)
   Genes: k141_25_118 or k141_56_91 or (k141_25_118 and k141_56_91)
   MetaNetX MNXR99639

10. Fumarase, EC 4.2.1.2
   Fumarate + H2O <-> L-Malate  (cytosol)
   Genes: k141_46_175 or k141_56_173
   Rhea 12460, 12461; KEGG R01082; MetaNetX MNXR99705

11. Malate dehydrogenase, EC 1.1.1.299, 1.1.1.37
   L-Malate + NAD+ <-> H+ + NADH + Oxaloacetate  (cytosol)
   Genes: k141_56_64
   Rhea 21432, 21433; KEGG R00342; MetaNetX MNXR101439

12. Succinate dehydrogenase, EC 1.3.5.1
   FADH2 + Fumarate -> FAD + Succinate  (cytosol)
   Genes: k141_25_118 or k141_56_91
   Rhea 30343, 30344; KEGG R00408; MetaNetX MNXR99636

Genes: k141_64_36, k141_64_37, k141_32_1, k141_46_171, k141_56_91, k141_25_118, k141_46_175, k141_56_173, k141_64_34, k141_47_7, k141_47_8, k141_56_64

Subsystem: Citric Acid Cycle